431947.7 (emmamglass/PATHGENN): Nitrogen metabolism
Organism: Porphyromonas gingivalis ATCC 33277
5 reactions and 10 genes.
The model file names no subsystems; reactions are grouped by the subsystem or pathway that their identifiers have in BiGG, VMH, KEGG or MetaCyc, so a group may be only a fragment of its pathway.
Identifiers like pgn:PGN_1443 are KEGG genes, often of other species, which seem to stand in for this genome's matching genes.

- Carbamate + ATP <=> ADP + Carbamoylphosphate in the cytosol. ATP:carbamate phosphotransferase (EC 2.7.2.2), encoded by pgn:PGN_1443 or haxi:HAALTHF_04080n or pgn:PGN_1444.
- Hydroxylamine + NADH + 2 H+ => H2O + NAD + NH3 in the cytosol. Hydroxylamine Reductase (Nadh) (EC 1.7.1.10, 1.7.99.1), encoded by pgn:PGN_1047.
- N2 + 16 H2O + 16 ATP + 8 Reducedferredoxin <=> H2 + 16 ADP + 16 Phosphate + 2 NH3 + 6 H+ + 8 Oxidizedferredoxin in the cytosol. reduced ferredoxin:dinitrogen oxidoreductase (ATP-hydrolysing) (EC 1.18.6.1), encoded by mae:Maeo_0506 or rto:RTO_03610.
- 2 H2O + NH3 + 6 Cytochrome c3+ <=> 7 H+ + Nitrite + 6 Cytochrome c2+ in the cytosol. ammonia:ferricytochrome-c oxidoreductase (EC 1.7.2.2), encoded by pgi:PG_1820 or pgi:PG_1821.
- Nitrite + 3 NADH + 4 H+ => NH4OH + H2O + 3 NAD in the cytosol. ammonium-hydroxide:NADP+ oxidoreductase (EC 1.7.1.4), encoded by drt:Dret_1495 or esg:EsVE80_05020.